Cardiolipin Biosynthesis CL(13:0/13:0/i-17:0/18:2(9Z,11Z)) (SMP0303421)

Organism: Mus musculus
Category: Metabolite Pathway / Metabolic

Summary:
Cardiolipin (CL) is an important component of the inner mitochondrial membrane where it constitutes about 20% of the total lipid composition. It is essential for the optimal function of numerous enzymes that are involved in mitochondrial energy metabolism (Wikipedia). Cardiolipin biosynthesis occurs mainly in the mitochondria, but there also exists an alternative synthesis route for CDP-diacylglycerol that takes place in the endoplasmic reticulum. This second route may supplement this pathway. All membrane-localized enzymes are coloured dark green in the image. First, dihydroxyacetone phosphate (or glycerone phosphate) from glycolysis is used by the cytosolic enzyme glycerol-3-phosphate dehydrogenase [NAD(+)] to synthesize sn-glycerol 3-phosphate. Second, the mitochondrial outer membrane enzyme glycerol-3-phosphate acyltransferase esterifies an acyl-group to the sn-1 position of sn-glycerol 3-phosphate to form 1-acyl-sn-glycerol 3-phosphate (lysophosphatidic acid or LPA). Third, the enzyme 1-acyl-sn-glycerol-3-phosphate acyltransferase converts LPA into phosphatidic acid (PA or 1,2-diacyl-sn-glycerol 3-phosphate) by esterifying an acyl-group to the sn-2 position of the glycerol backbone. PA is then transferred to the inner mitochondrial membrane to continue cardiolipin synthesis. Fourth, magnesium-dependent phosphatidate cytidylyltransferase catalyzes the conversion of PA into CDP-diacylglycerol. Fifth, CDP-diacylglycerol--glycerol-3-phosphate 3-phosphatidyltransferase synthesizes phosphatidylglycerophosphate (PGP). Sixth, phosphatidylglycerophosphatase and protein-tyrosine phosphatase dephosphorylates PGP to form phosphatidylglycerol (PG). Last, cardiolipin synthase catalyzes the synthesis of cardiolipin by transferring a phosphatidyl group from a second CDP-diacylglycerol to PG. It requires a divalent metal cation cofactor.

Reactions among these elements:
1. Dihydroxyacetone phosphate + NADH => Glycerol 3-phosphate + NAD; catalyst: Glycerol-3-phosphate dehydrogenase [NAD(+)], cytoplasmic (Gpd1)

Proteins:
Glycerol-3-phosphate dehydrogenase [NAD(+)], cytoplasmic (Gpd1, P13707); Glycerol-3-phosphate dehydrogenase [NAD(+)], cytoplasmic (Gpd1, Q5DTS5); 1-Acyl-sn-glycerol-3-phosphate acyltransferase epsilon (Agpat5, Q9D1E8); 1-acyl-sn-glycerol-3-phosphate acyltransferase epsilon (Agpat5, Q8CGN6); Phosphatidate cytidylyltransferase 2 (Cds2, Q99L43); Phosphatidate cytidylyltransferase 2 (Cds2, Q6NSU1); CDP-diacylglycerol--glycerol-3-phosphate 3-phosphatidyltransferase, mitochondrial (Pgs1, Q8BHF7); CDP-diacylglycerol--glycerol-3-phosphate 3-phosphatidyltransferase, mitochondrial (Pgs1, Q8R4R7); Phosphatidylglycerophosphatase and protein-tyrosine phosphatase 1 (Ptpmt1, Q66GT5); Phosphatidylglycerophosphatase and protein-tyrosine phosphatase 1 (Ptpmt1, Q9D622); Glycerol-3-phosphate acyltransferase; Cardiolipin synthase

Genes in the diagram:
Gpam, Crls1

Metabolites:
CDP-DG(i-17:0/18:2(9Z,11Z)); Coenzyme A; Cytidine monophosphate; Cytidine triphosphate; Dihydroxyacetone phosphate; Glycerol 3-phosphate; Hydrogen Ion; NAD; NADH; PG(16:0/16:0); Phosphate; Pyrophosphate; Tridecanoyl-CoA; Water

References:
PMID 3027100, PMID 3755721, PMID 3015943, PMID 1721057, PMID 16682971, PMID 16141072